Carbohydrate Metabolism in an organism or community that the file does not name
Subsystem of SRR9206217.asm1 (Gibbons-Lab/2021_microbiome_course_data), a genome-scale metabolic model of an organism or community that the file does not name. It holds 7 reactions and 4 genes.
The model file names no subsystems; reactions are grouped by the subsystem or pathway that their identifiers have in BiGG, VMH, KEGG or MetaCyc, so a group may be only a fragment of its pathway.

- Acetate + ATP → Acetyl adenylate + Diphosphate in the cytosol. Acetate CoA ligase AMP-forming, encoded by k141_59_1.
- Acetyl adenylate + CoA ⇌ Acetyl-CoA + AMP in the cytosol. Acetyl adenylate CoA ligase AMP-forming, encoded by k141_59_1.
- D-Glucose ⇌ Beta-D-Glucose in the cytosol. Alpha-D-Glucose 1-epimerase, no gene assigned.
- ATP + Beta-D-Glucose → ADP + Beta D glucose 6 phosphate + H+ in the cytosol. ATP D-glucose 6-phosphotransferase, encoded by k141_117_3.
- Alpha D-glucose ⇌ D-Glucose in the cytosol. Aldose 1-epimerase (EC 5.1.3.3), encoded by k141_135_22.
- ATP + D-Glucose → ADP + D-Glucose 6-phosphate + H+ in the cytosol. Hexokinase (D-glucose:ATP), encoded by k141_117_3.
- ATP + D-Ribose → ADP + Alpha-D-Ribose 5-phosphate + H+ in the cytosol. Ribokinase reversible, encoded by k141_41_20.